Exchange and demand reactions in Prevotella sp. CAG:279
Subsystem of 1262924.0 (lanl/friendlyNets), a genome-scale metabolic model of Prevotella sp. CAG:279. It holds 65 reactions.

Boundary reactions, extracellular space, both ways: H+; Adenosine; Fumarate; Succinate; Pb; Deoxyuridine; PPi; Cd2+; Cbl; Inosine; Cytidine; Cu2+; Glycerol-3-phosphate; Thymidine; chromate; K+; Phosphate; Deoxyadenosine; Zn2+; Uridine; D-Glucose; Deoxycytidine; Xylose; Deoxyguanosine; XAN; Deoxyinosine; Galactose; Fe2+; Formate; Na+; Guanosine; Cl-; Hg2+; D-Malate; Sulfate; Vitamin B12; L-Lysine; Adenine; Calomide; Oxalate; H2O; Mg; fe3; O2; CO2.
Boundary reactions, cytosol, leaves the system: Biomass; glycogen(n-1); S-Adenosyl-4-methylthio-2-oxobutanoate.
Boundary reactions, extracellular space, enters the system: Mn2+; Spermidine; Folate; Myristic acid; Nicotinamide ribonucleotide; L-Tryptophan; Thiamine phosphate; GSH; meso-2,6-Diaminopimelate; Co2+; Ca2+; CoA; 8-Amino-7-oxononanoate; Heme; S-Adenosyl-L-methionine; 1,2-Diacyl-sn-glycerol dioctadecanoyl.
Boundary reactions, extracellular space, leaves the system: 7-8-Diaminononanoate.